EMBL GEMs Oceanobacillus caeni HM6, a genome-scale metabolic model of Oceanobacillus caeni HM6: subsystems with one or two reactions
The model file names no subsystems; reactions are grouped by the subsystem or pathway that their identifiers have in BiGG, VMH, KEGG or MetaCyc, so a group may be only a fragment of its pathway.

Glycolysis
1. Dehydrogluconokinase, EC 2.7.1.13
   ATP + 2 H+ + 2-Dehydro-D-gluconate => ADP + 6-Phospho-2-dehydro-D-gluconate  (cytosol)
   Genes: WP_083452602.1
2. Phosphogluconate 2 dehydrogenase, EC 1.1.1.43
   NADPH + 6-Phospho-2-dehydro-D-gluconate <=> 6-Phospho-D-gluconate + 2 H+ + NADP+  (cytosol)
   Genes: WP_047184228.1

Ubiquinone and other terpenoid-quinone biosynthesis
1. 2 succinyl 6 hydroxy 2 4 cyclohexadiene 1 carboxylate synthase, EC 2.2.1.9, 2.5.1.64, 4.1.1.71
   2-Oxoglutarate + H+ + Isochorismate => 2-Succinyl-6-hydroxy-2,4-cyclohexadiene-1-carboxylate + CO2 + Pyruvate  (cytosol)
   Genes: WP_060668739.1

Benzoate degradation
1. 3-oxoadipyl-CoA thiolase, EC 2.3.1.174
   CoA + 3-Oxoadipyl-CoA => Acetyl-CoA + Succinyl-CoA  (cytosol)
   Genes: WP_060667611.1 or WP_060667720.1

Urea cycle and metabolism of amino groups
1. 4-Aminobutyraldehyde:NAD+ oxidoreductase, EC 1.2.1.3
   4-Aminobutanal + H2O + NADP+ => 4-Aminobutanoate + 2 H+ + NADPH  (cytosol)
   Genes: WP_047186619.1

Aromatic Compounds Degradation, B Ketoadipate pathway
1. 4 hydroxybenzoate NADPHoxygen oxidoreductase  3 hydroxylating, EC 1.14.13.33
   4-Hydroxybenzoate + H+ + NADPH + O2 => H2O + NADP+ + 3,4-Dihydroxybenzoate  (cytosol)
   Genes: WP_060668582.1

Vitamins & Cofactor Biosynthesis
1. [acyl-carrier-protein] phosphodiesterase, EC 3.1.4.14
   Acyl carrier protein + H2O => Apoprotein + H+ + Pantetheine 4'-phosphate  (cytosol)
   Genes: WP_060668496.1

Alternate Carbon, Butanediol Metabolism
1. Acetoin dehydrogenase
   CoA + NAD+ + R Acetoin => Acetaldehyde + Acetyl-CoA + H+ + NADH  (cytosol)
   Genes: WP_047186776.1 and WP_047186777.1 and WP_060667994.1

Nucleotides
1. Adenylate kinase (d form)
   DAMP + DATP <=> 2 DADP  (cytosol)
   Genes: WP_060668144.1
2. Sulfate adenylyltransferase, EC 2.7.7.4
   ATP + H+ + Sulfate => Adenosine 5'-phosphosulfate + Diphosphate  (cytosol)
   Genes: WP_047183934.1 or WP_047184430.1

Purine metabolism (De novo)
1. Phosphoribosylaminoimidazole carboxylase  ATP dependent
   5-amino-1-(5-phospho-D-ribosyl)imidazole + ATP + CO2 + H2O => 5-amino-1-(5-phospho-D-ribosyl)imidazole-4-carboxylate + ADP + 2 H+ + Phosphate  (cytosol)
   Genes: WP_047185491.1 and WP_060668760.1

IMP Biosynthesis
1. Phosphoribosylaminoimidazole carboxylase, EC 4.1.1.21
   5-amino-1-(5-phospho-D-ribosyl)imidazole + CO2 <=> 5-amino-1-(5-phospho-D-ribosyl)imidazole-4-carboxylate + H+  (cytosol)

Stickland Reaction
1. D-alanine transaminase, EC 2.6.1.21
   2-Oxoglutarate + D-Alanine <=> D-Glutamate + Pyruvate  (cytosol)
   Genes: WP_047184229.1

Phenylalanine, tyrosine and tryptophan biosynthesis
1. Anthranilate synthase 2, EC 4.1.3.27
   Chorismate + Ammonium => Anthranilate + H+ + H2O + Pyruvate  (cytosol)
   Genes: WP_047185636.1 and WP_060667808.1

ATP-driven transport
1. L-arginine transport via ABC system, EC 3.6.3.21
   ATP [cytosol] + H2O [cytosol] + L-Arginine [extracellular space] => ADP [cytosol] + L-Arginine [cytosol] + H+ [cytosol] + Phosphate [cytosol]
   Genes: WP_047183643.1 and WP_047183644.1 and WP_047183645.1

Glycine, serine and threonine metabolism
1. Betaine-aldehyde dehydrogenase, EC 1.2.1.8
   Betaine aldehyde + H2O + NAD+ => Glycine betaine + 2 H+ + NADH  (cytosol)
   Genes: WP_060667695.1
2. Glycine-cleavage complex, EC 1.4.4.2
   Glycine + H+ + Lipoylprotein => CO2 + S Aminomethyldihydrolipoylprotein  (cytosol)
   Genes: WP_060668137.1 and WP_060668138.1

Alternate Carbon and Nitrogen source, Amines and Polyamines Metabolism
1. Betaine-aldehyde dehydrogenase, EC 1.2.1.8
   Betaine aldehyde + H2O + NADP+ => Glycine betaine + 2 H+ + NADPH  (cytosol)
   Genes: WP_060667695.1

Coenzymes and prosthetic groups
1. Biotin synthase, EC 2.8.1.6
   Dethiobiotin + 2 Sulfur => Biotin + H+ + Hydrogen sulfide  (cytosol)
   Genes: WP_060668516.1

Other function
1. Choline dehydrogenase  FAD dependent, EC 1.1.99.1
   Choline + FAD => Betaine aldehyde + FADH2  (cytosol)
   Genes: WP_060667694.1

Other Amino Acid Metabolism
1. D amino acid oxidase, EC 1.4.3.3
   D-Alanine + H2O + O2 => Hydrogen peroxide + Ammonium + Pyruvate  (cytosol)
   Genes: WP_060667654.1

Secondary transporters
1. 2-dehydro-3-deoxy-D-gluconate transport via proton symport, reversible
   2-Dehydro-3-deoxy-D-gluconate [extracellular space] + H+ [extracellular space] <=> 2-Dehydro-3-deoxy-D-gluconate [cytosol] + H+ [cytosol]
   Genes: WP_060668186.1 or WP_060669159.1

Folate biosynthesis
1. Dihydroneopterin aldolase
   Dihydroneopterin => Glycolaldehyde + 2 Amino 4 hydroxy 6 hydroxymethyl 7 8 dihydropteridine  (cytosol)
   Genes: WP_060668378.1
2. Dihydropteroate synthase
   4-Aminobenzoate + 2 Amino 4 hydroxy 6 hydroxymethyl 7 8 dihydropteridine => Dihydropteroate + H2O  (cytosol)
   Genes: WP_047186922.1

Riboflavin metabolism
1. GTP cyclohydrolase II
   GTP + 3 H2O => Formate + 2 H+ + Diphosphate + 2 5 Diamino 6 hydroxy 4 5 phosphoribosylamino pyrimidine  (cytosol)
   Genes: WP_047184524.1 or WP_047185741.1
2. Diaminohydroxyphosphoribosylaminopyrimidine deaminase
   H+ + H2O + 2 5 Diamino 6 hydroxy 4 5 phosphoribosylamino pyrimidine => 5-Amino-6-(5'-phosphoribosylamino)uracil + Ammonium  (cytosol)
   Genes: WP_047184523.1

Polyprenyl Metabolism
1. Decaprenyl synthase, EC 2.5.1.91
   Farnesyl diphosphate + 7 Isopentenyl diphosphate => 7 Diphosphate + All trans Decaprenyl diphosphate  (cytosol)
2. Undecaprenyl-diphosphate synthase
   Isopentenyl diphosphate + All trans Decaprenyl diphosphate => Diphosphate + Undecaprenyl diphosphate  (cytosol)
   Genes: WP_047186075.1

Fatty Acid Metabolism
1. Fatty acid synthase  n C181
   4 H+ + Hexadecanoate (n-C16:0) + Malonyl-CoA + 3 NADPH + O2 => CO2 + CoA + 3 H2O + 3 NADP+ + Octadecenoate (n-C18:1)  (cytosol)

Fructose and mannose metabolism
1. D Fructose 1 phosphate D glyceraldehyde 3 phosphate lyase, EC 4.1.2.13
   D-Fructose 1-phosphate <=> Dihydroxyacetone phosphate + D-Glyceraldehyde  (cytosol)
   Genes: WP_047186684.1 or WP_060667750.1

Phosphate and sulfur
1. FmnRD dependent monooxygenase  methanesulfonate
   Methanesulfonate + O2 + Flavin mononucleotide reduced => Formaldehyde + FMN + H+ + H2O + Sulfite  (cytosol)
   Genes: WP_047186554.1
2. Sulfite reductase  NADPH2, EC 1.8.1.2
   4 H+ + 3 NADPH + Sulfite => 3 H2O + Hydrogen sulfide + 3 NADP+  (cytosol)
   Genes: WP_047184427.1

Energy Metabolism
1. Quinon:iron(III) oxidoreductase
   2 Fe3+ [extracellular space] + Ubiquinol [cytosol] => 2 Fe2+ [extracellular space] + 2 H+ [extracellular space] + Ubiquinone [cytosol]

One carbon pool by folate
1. Glycine cleavage complex, EC 2.1.2.10
   5,6,7,8-Tetrahydrofolate + S Aminomethyldihydrolipoylprotein => 5,10-Methylenetetrahydrofolate + Ammonium + Dihydrolipolprotein  (cytosol)
   Genes: WP_047183840.1

Galactose metabolism
1. Beta-glucuronidase (tryptophanyl)
   H2O + Tryptophanyl-beta-D-glucuronide => D-Glucuronate + H+ + L-Tryptophan  (cytosol)
2. Glucuronosyltransferase (tryptophanyl)
   L-Tryptophan + UDP-D-glucuronate <=> UDP + Tryptophanyl-beta-D-glucuronide  (cytosol)

Calvin cycle/Pentose phosphate pathway
1. Glyoxalase I; Ni-dependent, EC 4.4.1.5
   (R)-S-Lactoylglutathione <=> Reduced glutathione + Methylglyoxal  (cytosol)

Terpenoid backbone biosynthesis
1. Hydroxymethylglutaryl-CoA lyase, EC 4.1.3.4
   Hydroxymethylglutaryl CoA => Acetoacetate + Acetyl-CoA  (cytosol)
   Genes: WP_060668559.1

Citrate cycle (TCA cycle)
1. Isocitrate dehydrogenase (NAD), EC 1.1.1.41
   Isocitrate + NAD+ <=> 2-Oxoglutarate + CO2 + NADH  (cytosol)
   Genes: WP_060667889.1

Channel-type facilitator
1. Potassium transport out via proton antiport
   Potassium [cytosol] + H+ [extracellular space] => H+ [cytosol] + Potassium [extracellular space]
   Genes: WP_047185194.1 or WP_047185197.1 or WP_047185198.1 or WP_060668086.1 or WP_060668087.1

Starch and sucrose metabolism
1. Alpha glucosidase, EC 3.2.1.20
   H2O + Maltose => 2 D-Glucose  (cytosol)
   Genes: WP_047186588.1

Inositol phosphate metabolism
1. Myo Inositol 1 phosphate synthase, EC 5.5.1.4
   D-Glucose 6-phosphate => 1D-myo-Inositol 1-phosphate  (cytosol)

1 2 Propanediol Catabolism
1. Methylmalonate-semialdehyde dehydrogenase (propanol), EC 1.2.1.87
   CoA + NAD+ + Propanal <=> H+ + NADH + Propanoyl-CoA  (cytosol)
   Genes: WP_060667755.1 or WP_060668048.1

Inositol Metabolism
1. Methylmalonate-semialdehyde dehydrogenase (malonic semialdehyde), EC 1.2.1.27
   CoA + Malonate semialdehyde + NAD+ => Acetyl-CoA + CO2 + NADH  (cytosol)
   Genes: WP_060667755.1 or WP_060668048.1

Other
1. Ammomnium proton dissociation
   H+ + Ammonia <=> Ammonium  (cytosol)
   Genes: none (spontaneous)

Biomass and maintenance functions
1. Nucleoside-triphosphatase (ATP), EC 3.6.4.9
   ATP + H2O => ADP + H+ + Phosphate  (cytosol)
   Genes: WP_047183788.1 or WP_047186918.1 or WP_060667894.1
2. ATP maintenance requirement, EC 3.6.1.15, 3.6.1.3, 3.6.1.5
   ATP + H2O => ADP + H+ + Phosphate  (cytosol)
   Genes: none (spontaneous)

TCA cycle
1. Pyruvate carboxylase, EC 6.4.1.1
   ATP + Bicarbonate + Pyruvate => ADP + H+ + Oxaloacetate + Phosphate  (cytosol)
   Genes: WP_060668684.1 or WP_060669178.1
2. Pyruvate dehydrogenase (dihydrolipoamide dehydrogenase) reversible, EC 1.8.1.4
   NAD+ + Dihydrolipoamide => H+ + NADH + Lipoamide  (cytosol)
   Genes: WP_060668675.1 or WP_060669056.1

Gluconeogenesis
1. Pyruvate dehydrogenase (lipoamide), EC 1.2.4.1
   H+ + Pyruvate + Lipoamide => CO2 + S-Acetyldihydrolipoamide  (cytosol)
2. Pyruvate dehydrogenase (dihydrolipoamide) reversible, EC 2.3.1.12
   CoA + S-Acetyldihydrolipoamide <=> Acetyl-CoA + Dihydrolipoamide  (cytosol)

Starch metabolism
1. Pullulane hydrolysis by alpha-1,6 pullulanase and ?
   399 H2O + Pullulan (n=1200 repeat units, alpha-1,4 and alph-1,6 bounds) => 400 Maltotriose  (extracellular space)
   Genes: WP_060668421.1

Alanine, aspartate and glutamate metabolism
1. Serine-pyruvate aminotransferase, EC 2.6.1.51
   Pyruvate + L-Serine <=> L-Alanine + Hydroxypyruvate  (cytosol)

Oxidoreduction of electron transfer metabolites
1. Succinyl-coA reductase (NADPH), EC 1.2.1.76
   H+ + NADPH + Succinyl-CoA <=> CoA + NADP+ + Succinic semialdehyde  (cytosol)
   Genes: WP_060668540.1

SUCC transport
1. Succinate transport via ABC system
   ATP [cytosol] + H2O [cytosol] + Succinate [extracellular space] => ADP [cytosol] + H+ [cytosol] + Phosphate [cytosol] + Succinate [cytosol]
   Genes: WP_060668888.1

Lipopolysaccharide biosynthesis
1. DTDP-4-dehydrorhamnose reductase, EC 1.1.1.133
   DTDP-L-rhamnose + NADP+ <=> DTDP-4-dehydro-6-deoxy-L-mannose + H+ + NADPH  (cytosol)
   Genes: WP_060668295.1

Cofactor and Prosthetic Group Metabolism
1. Hydrogen peroxide reductase (thioredoxin), EC 1.11.1.16
   Hydrogen peroxide + Reduced thioredoxin => 2 H2O + Oxidized thioredoxin  (cytosol)
   Genes: (WP_047185690.1 and WP_060668408.1) or (WP_047186232.1 and WP_060668408.1)

Thiamine metabolism
1. Thiaminase, EC 3.5.99.2
   H2O + Thiamin => 4-Amino-5-hydroxymethyl-2-methylpyrimidine + 4-Methyl-5-(2-hydroxyethyl)-thiazole + H+  (cytosol)
   Genes: WP_060668178.1

Tryptophan metabolism
1. Tryptophan transaminase, EC 2.6.1.27
   2-Oxoglutarate + L-Tryptophan <=> L-Glutamate + Indolepyruvate  (cytosol)
   Genes: WP_060667991.1 or WP_060668479.1

Aminosugar metabolism
1. UDP-N-acetyl-D-glucosamine 2-epimerase (Hydrolysis), EC 5.1.3.7
   H2O + UDP-N-acetyl-D-glucosamine => N-Acetyl-D-mannosamine + H+ + UDP  (cytosol)
   Genes: WP_047184540.1